Reactions with no subsystem in Streptomyces clavuligerus (part 5 of 5)
Subsystem of SclavGEM (Salb-GEM), a genome-scale metabolic model of Streptomyces clavuligerus. It holds 1009 reactions and 939 genes.

- NAD+ + Hydroxymethylglutathione <=> H+ + NADH + S-Formylglutathione in the cytoplasm. Rxn0535, encoded by SCLAV4123 or SCLAVp0727 or SCLAV1891 or SCLAV3440 or SCLAV5092.
- NAD+ + Reduced glutathione + Formaldehyde <=> H+ + NADH + S-Formylglutathione in the cytoplasm. Rxn0818, encoded by SCLAV1539 or SCLAV1891 or SCLAV3440 or SCLAV5092.
- H2O + NADP+ + Gamma-glutamyl-gamma-butyraldehyde <=> 2 H+ + NADPH + Gamma-glutamyl-gamma aminobutyric acid in the cytoplasm. Rxn0550, encoded by SCLAV4212 or SCLAV5677 or SCLAV4588 or SCLAV1554 or SCLAV1555 or SCLAV3274 or SCLAV3483 or SCLAV3817 or SCLAV3818.
- D-Glucarate => H2O + 5-Dehydro-4-deoxy-D-glucarate in the cytoplasm. Rxn0556, encoded by SCLAVp1147.
- H2O + Sn-Glycero-3-phosphocholine => H+ + Glycerol 3-phosphate + Choline C5H14NO in the cytoplasm. Rxn0563, encoded by SCLAV0298 or SCLAV0656 or SCLAV0790 or SCLAV1169 or SCLAV2827 or SCLAV4572.
- H2O + Sn-Glycero-3-phosphoethanolamine => H+ + Glycerol 3-phosphate + Ethanolamine in the cytoplasm. Rxn0564, encoded by SCLAV0298 or SCLAV0656 or SCLAV0790 or SCLAV1169 or SCLAV2827 or SCLAV4572.
- H2O + Glycerophosphoserine => H+ + Glycerol 3-phosphate + L-Serine in the cytoplasm. Rxn0565, encoded by SCLAV0298 or SCLAV0656 or SCLAV0790 or SCLAV1169 or SCLAV2827 or SCLAV4572.
- H2O + Glycerophosphoglycerol => H+ + Glycerol 3-phosphate + Glycerol in the cytoplasm. Rxn0566, encoded by SCLAV0298 or SCLAV0656 or SCLAV0790 or SCLAV1169 or SCLAV2827 or SCLAV4572.
- H2O + Sn-Glycero-3-phospho-1-inositol => H+ + Glycerol 3-phosphate + Myo-Inositol in the cytoplasm. Rxn0567, encoded by SCLAV0298 or SCLAV0656 or SCLAV0790 or SCLAV1169 or SCLAV2827 or SCLAV4572.
- H2O + Guanosine 3'-diphosphate 5'-triphosphate => H+ + Phosphate + Guanosine 3',5'-bis(diphosphate) in the cytoplasm. Rxn0569, encoded by SCLAV2369.
- NAD+ + (S)-3-Hydroxyhexanoyl-CoA <=> H+ + NADH + 3-Oxohexanoyl-CoA in the cytoplasm. Rxn0571, encoded by SCLAV0164 or SCLAV1053 or SCLAV1217 or SCLAV3409 or SCLAV3450 or SCLAV3838 or SCLAV4002 or SCLAV4367 or SCLAV4816 or SCLAVp0935 or SCLAVp0937 or SCLAV5221 or SCLAV4844.
- CoA + 3-Oxohexanoyl-CoA => Acetyl-CoA + Butanoyl-CoA in the cytoplasm. Rxn0593, encoded by SCLAV1544 or SCLAV4845.
- NAD+ + (S)-3-Hydroxyoctanoyl-CoA <=> H+ + NADH + 3-Oxooctanoyl-CoA in the cytoplasm. Rxn0572, encoded by SCLAV0164 or SCLAV1053 or SCLAV1217 or SCLAV3409 or SCLAV3450 or SCLAV3838 or SCLAV4002 or SCLAV4367 or SCLAV4816 or SCLAVp0935 or SCLAVp0937 or SCLAV5221 or SCLAV4844.
- CoA + 3-Oxooctanoyl-CoA => Acetyl-CoA + Hexanoyl-CoA (n-C6:0CoA) in the cytoplasm. Rxn0594, encoded by SCLAV1544 or SCLAV4845.
- H2O + Hexanoyl-CoA (n-C6:0CoA) => H+ + CoA + Hexanoate (n-C6:0) in the cytoplasm. Rxn0525, encoded by SCLAV0496 or SCLAV1939.
- NAD+ + (S)-3-Hydroxydecanoyl-CoA <=> H+ + NADH + 3-Oxodecanoyl-CoA in the cytoplasm. Rxn0573, encoded by SCLAV0164 or SCLAV1053 or SCLAV1217 or SCLAV3409 or SCLAV3450 or SCLAV3838 or SCLAV4002 or SCLAV4367 or SCLAV4816 or SCLAVp0935 or SCLAVp0937 or SCLAV5221 or SCLAV4844.
- CoA + 3-Oxodecanoyl-CoA => Acetyl-CoA + Octanoyl-CoA (n-C8:0CoA) in the cytoplasm. Rxn0595, encoded by SCLAV1544 or SCLAV4845.
- H2O + Octanoyl-CoA (n-C8:0CoA) => H+ + CoA + Octanoate (n-C8:0) in the cytoplasm. Rxn0526, encoded by SCLAV0496 or SCLAV1939.
- NAD+ + (S)-3-Hydroxydodecanoyl-CoA <=> H+ + NADH + 3-Oxododecanoyl-CoA in the cytoplasm. Rxn0574, encoded by SCLAV0164 or SCLAV1053 or SCLAV1217 or SCLAV3409 or SCLAV3450 or SCLAV3838 or SCLAV4002 or SCLAV4367 or SCLAV4816 or SCLAVp0935 or SCLAVp0937 or SCLAV5221 or SCLAV4844.
- CoA + 3-Oxododecanoyl-CoA => Acetyl-CoA + Decanoyl-CoA (n-C10:0CoA) in the cytoplasm. Rxn0596, encoded by SCLAV1544 or SCLAV4845.
- H2O + Decanoyl-CoA (n-C10:0CoA) => H+ + CoA + Decanoate (n-C10:0) in the cytoplasm. Rxn0517, encoded by SCLAV0496 or SCLAV1939.
- O2 + Decanoyl-CoA (n-C10:0CoA) => Hydrogen peroxide + Trans-Dec-2-enoyl-CoA in the cytoplasm. Rxn0783, encoded by SCLAV1892.
- NAD+ + (S)-3-Hydroxytetradecanoyl-CoA <=> H+ + NADH + 3-Oxotetradecanoyl-CoA in the cytoplasm. Rxn0575, encoded by SCLAV0164 or SCLAV1053 or SCLAV1217 or SCLAV3409 or SCLAV3450 or SCLAV3838 or SCLAV4002 or SCLAV4367 or SCLAV4816 or SCLAVp0935 or SCLAVp0937 or SCLAV5221 or SCLAV4844.
- CoA + 3-Oxotetradecanoyl-CoA => Acetyl-CoA + Dodecanoyl-CoA (n-C12:0CoA) in the cytoplasm. Rxn0597, encoded by SCLAV1544 or SCLAV4845.
- H2O + Dodecanoyl-CoA (n-C12:0CoA) => H+ + CoA + Dodecanoate (n-C12:0) in the cytoplasm. Rxn0518, encoded by SCLAV0496 or SCLAV1939.
- ATP C10H12N5O13P3 + CoA + Dodecanoate (n-C12:0) <=> Diphosphate + AMP C10H12N5O7P + Dodecanoyl-CoA (n-C12:0CoA) in the cytoplasm. Rxn0775, encoded by SCLAV0168 or SCLAV1345 or SCLAV1733 or SCLAV0449 or SCLAV0482 or SCLAV1648 or SCLAV2281 or SCLAV2342 or SCLAV4749 or SCLAV4750 or SCLAV5114 or SCLAV5271 or SCLAV5462 or SCLAVp0295 or SCLAVp1183 or SCLAVp1274 or SCLAVp1303 or SCLAVp1327 or SCLAVp1335 or SCLAVp1340 or SCLAVp1341.
- O2 + Dodecanoyl-CoA (n-C12:0CoA) => Hydrogen peroxide + Trans-Dodec-2-enoyl-CoA in the cytoplasm. Rxn0782, encoded by SCLAV1892.
- NAD+ + (S)-3-Hydroxyhexadecanoyl-CoA <=> H+ + NADH + 3-Oxohexadecanoyl-CoA in the cytoplasm. Rxn0576, encoded by SCLAV0164 or SCLAV1053 or SCLAV1217 or SCLAV3409 or SCLAV3450 or SCLAV3838 or SCLAV4002 or SCLAV4367 or SCLAV4816 or SCLAVp0935 or SCLAVp0937 or SCLAV5221 or SCLAV4844.
- CoA + 3-Oxohexadecanoyl-CoA => Acetyl-CoA + Tetradecanoyl-CoA (n-C14:0CoA) in the cytoplasm. Rxn0598, encoded by SCLAV1544 or SCLAV4845.
- H2O + Tetradecanoyl-CoA (n-C14:0CoA) => H+ + CoA + Tetradecanoate (n-C14:0) in the cytoplasm. Rxn0519, encoded by SCLAV0496 or SCLAV1939.
- ATP C10H12N5O13P3 + CoA + Tetradecanoate (n-C14:0) <=> Diphosphate + AMP C10H12N5O7P + Tetradecanoyl-CoA (n-C14:0CoA) in the cytoplasm. Rxn0774, encoded by SCLAV0168 or SCLAV1345 or SCLAV1733 or SCLAV0449 or SCLAV0482 or SCLAV1648 or SCLAV2281 or SCLAV2342 or SCLAV4749 or SCLAV4750 or SCLAV5114 or SCLAV5271 or SCLAV5462 or SCLAVp0295 or SCLAVp1183 or SCLAVp1274 or SCLAVp1303 or SCLAVp1327 or SCLAVp1335 or SCLAVp1340 or SCLAVp1341.
- O2 + Tetradecanoyl-CoA (n-C14:0CoA) => Hydrogen peroxide + Trans-Tetradec-2-enoyl-CoA in the cytoplasm. Rxn0781, encoded by SCLAV1892.
- NAD+ + (S)-3-Hydroxyoctadecanoyl-CoA <=> H+ + NADH + 3-Oxooctadecanoyl-CoA in the cytoplasm. Rxn0577, encoded by SCLAV0164 or SCLAV1053 or SCLAV1217 or SCLAV3409 or SCLAV3450 or SCLAV3838 or SCLAV4002 or SCLAV4367 or SCLAV4816 or SCLAVp0935 or SCLAVp0937 or SCLAV5221 or SCLAV4844.
- CoA + 3-Oxooctadecanoyl-CoA => Acetyl-CoA + Palmitoyl-CoA (n-C16:0CoA) in the cytoplasm. Rxn0599, encoded by SCLAV1544 or SCLAV4845.
- H2O + Palmitoyl-CoA (n-C16:0CoA) => H+ + CoA + Hexadecanoate (n-C16:0) in the cytoplasm. Rxn0521, encoded by SCLAV0496 or SCLAV1939.
- ATP C10H12N5O13P3 + CoA + Hexadecanoate (n-C16:0) <=> Diphosphate + AMP C10H12N5O7P + Palmitoyl-CoA (n-C16:0CoA) in the cytoplasm. Rxn0772, encoded by SCLAV0168 or SCLAV1345 or SCLAV1733 or SCLAV0449 or SCLAV0482 or SCLAV1648 or SCLAV2281 or SCLAV2342 or SCLAV4749 or SCLAV4750 or SCLAV5114 or SCLAV5271 or SCLAV5462 or SCLAVp0295 or SCLAVp1183 or SCLAVp1274 or SCLAVp1303 or SCLAVp1327 or SCLAVp1335 or SCLAVp1340 or SCLAVp1341.
- O2 + Palmitoyl-CoA (n-C16:0CoA) => Hydrogen peroxide + Trans-Hexadec-2-enoyl-CoA in the cytoplasm. Rxn0780, encoded by SCLAV1892.
- H2O + CO2 <=> H+ + Bicarbonate in the cytoplasm. Rxn0579, encoded by SCLAV0090 or SCLAV1305 or SCLAV2554 or SCLAV4997 or SCLAVp0117 or SCLAVp0703 or SCLAVp1028.
- ATP C10H12N5O13P3 + 4-Amino-5-hydroxymethyl-2-methylpyrimidine => H+ + ADP C10H12N5O10P2 + 4-Amino-2-methyl-5-phosphomethylpyrimidine in the cytoplasm. Rxn0586, encoded by SCLAV4512.
- NAD+ + D-Malate => NADH + CO2 + Pyruvate in the cytoplasm. Rxn0602, encoded by SCLAV4462 or SCLAV5635.
- H2O + 2(alpha-D-Mannosyl-6-phosphate)-D-glycerate => glyc_R + D-Mannose 6-phosphate in the cytoplasm. Rxn0604, encoded by SCLAV0250.
- D-Mannose 6-phosphate <=> D-Mannose 1-phosphate in the cytoplasm. Rxn0009, encoded by SCLAV0620 or SCLAV2112 or SCLAV3824.
- H+ + D-Mannose 1-phosphate + GTP C10H12N5O14P3 => GDP-D-mannose + Diphosphate in the cytoplasm. Rxn0010, encoded by SCLAV0620 or SCLAV2112 or SCLAV3824 or SCLAV2123.
- Two linked disacharide pentapeptide murein units (uncrosslinked, middle of chain) => D-Alanine + Two disacharide linked murein units, pentapeptide crosslinked tetrapeptide (A2pm->D-ala) (middle of chain) in the cytoplasm. Rxn0609, encoded by SCLAV2887 or SCLAV1301 or SCLAV2006 or SCLAV2887 or SCLAV3942 or SCLAV4180 or SCLAV2574 or SCLAV5499.
- H2O + Two disacharide linked murein units, pentapeptide crosslinked tetrapeptide (A2pm->D-ala) (middle of chain) => D-Alanine + Two disacharide linked murein units, tetrapeptide corsslinked tetrapeptide (A2pm->D-ala) (middle of chain) in the cytoplasm. Rxn0611, encoded by SCLAV2072 or SCLAV3000 or SCLAV3765.
- H2O + Two disacharide linked murein units, tetrapeptide corsslinked tetrapeptide (A2pm->D-ala) (middle of chain) => Two linked disacharide tetrapeptide murein units (uncrosslinked, middle of chain) in the cytoplasm. Rxn0616, encoded by SCLAV2072 or SCLAV3000 or SCLAV3765.
- H2O + Two disacharide linked murein units, pentapeptide crosslinked tetrapeptide (A2pm->D-ala) (middle of chain) => Two linked disacharide pentapeptide and tetrapeptide murein units (uncrosslinked, middle of chain) in the cytoplasm. Rxn0618, encoded by SCLAV2072 or SCLAV3000 or SCLAV3765.
- H2O + Two linked disacharide pentapeptide and tetrapeptide murein units (uncrosslinked, middle of chain) => D-Alanine + Two linked disacharide tetrapeptide murein units (uncrosslinked, middle of chain) in the cytoplasm. Rxn0614, encoded by SCLAV2072 or SCLAV3000 or SCLAV3765.
- Three linked disacharide pentapeptide murein units (uncrosslinked, middle of chain) => 2 D-Alanine + Three disacharide linked murein units (pentapeptide crosslinked tetrapeptide (A2pm->D-ala) tetrapeptide corsslinked tetrapeptide (A2pm->D-ala)) (middle of chain) in the cytoplasm. Rxn0610, encoded by SCLAV2887 or SCLAV1301 or SCLAV2006 or SCLAV2887 or SCLAV3942 or SCLAV4180 or SCLAV2574 or SCLAV5499.
- H2O + Three disacharide linked murein units (pentapeptide crosslinked tetrapeptide (A2pm->D-ala) tetrapeptide corsslinked tetrapeptide (A2pm->D-ala)) (middle of chain) => D-Alanine + Three disacharide linked murein units (tetrapeptide crosslinked tetrapeptide (A2pm->D-ala) & tetrapeptide corsslinked tetrapeptide (A2pm->D-ala)) (middle of chain) in the cytoplasm. Rxn0612, encoded by SCLAV2072 or SCLAV3000 or SCLAV3765.
- H2O + Three disacharide linked murein units (tetrapeptide crosslinked tetrapeptide (A2pm->D-ala) & tetrapeptide corsslinked tetrapeptide (A2pm->D-ala)) (middle of chain) => Three disacharide linked murein units (tetrapeptide crosslinked tetrapeptide (A2pm->D-ala), one uncrosslinked tetrapaptide) (middle of chain) in the cytoplasm. Rxn0619, encoded by SCLAV2072 or SCLAV3000 or SCLAV3765.
- H2O + Two linked disacharide pentapeptide murein units (uncrosslinked, middle of chain) => D-Alanine + Two linked disacharide pentapeptide and tetrapeptide murein units (uncrosslinked, middle of chain) in the cytoplasm. Rxn0613, encoded by SCLAV2072 or SCLAV3000 or SCLAV3765.
- H2O + Two linked disacharide pentapeptide and tripeptide murein units (uncrosslinked, middle of chain) => D-Alanine + Two linked disacharide tetrapeptide and tripeptide murein units (uncrosslinked, middle of chain) in the cytoplasm. Rxn0615, encoded by SCLAV2072 or SCLAV3000 or SCLAV3765.
- H2O + Two disacharide linked murein units, tripeptide crosslinked tetrapeptide (A2pm->D-ala) (middle of chain) => Two linked disacharide tetrapeptide and tripeptide murein units (uncrosslinked, middle of chain) in the cytoplasm. Rxn0617, encoded by SCLAV2072 or SCLAV3000 or SCLAV3765.
- NAD+ + H2O => 2 H+ + AMP C10H12N5O7P + NMN C11H14N2O8P in the cytoplasm. Rxn0630, encoded by SCLAV4421.
- ATP C10H12N5O13P3 + H+ + NMN C11H14N2O8P => NAD+ + Diphosphate in the cytoplasm. Rxn0327, encoded by SCLAV1750.
- H+ + Menaquinone 8 + NADH => Menaquinol 8 + NAD+ in the cytoplasm. Rxn0631, encoded by SCLAV2210 or SCLAV3147 or SCLAV2361.
- H+ + NADH + Ubiquinone-8 => NAD+ + Ubiquinol-8 in the cytoplasm. Rxn0634, encoded by SCLAV2210 or SCLAV3147 or SCLAV2361.
- NADH + 2 O2 + 2 Nitric oxide => H+ + NAD+ + 2 Nitrate in the cytoplasm. Rxn0636, encoded by SCLAV0206.
- NADPH + 2 O2 + 2 Nitric oxide => H+ + NADP+ + 2 Nitrate in the cytoplasm. Rxn0637, encoded by SCLAV0206.
- H2O + AMP C10H12N5O7P => Phosphate + Adenosine in the cytoplasm. Rxn0647, encoded by SCLAV3178.
- H2O + GTP C10H12N5O14P3 => H+ + Phosphate + GDP C10H12N5O11P2 in the cytoplasm. Rxn0651, encoded by SCLAV0704 or SCLAV0847 or SCLAV1190 or SCLAV2227 or SCLAV2876 or SCLAV3112 or SCLAV3298 or SCLAV3721 or SCLAV3966 or SCLAV4048 or SCLAV4052 or SCLAV4076 or SCLAV4515 or SCLAV4649 or SCLAV4681 or SCLAV4693 or SCLAV4922.
- H2O + DITP(4-) => H+ + Diphosphate + DIMP C10H12N4O7P in the cytoplasm. Rxn0654, encoded by SCLAV2219.
- H2O + DIMP C10H12N4O7P => Phosphate + Deoxyinosine in the cytoplasm. Rxn0641, encoded by SCLAV3178.
- H2O + XTP => H+ + Diphosphate + Xanthosine 5'-phosphate in the cytoplasm. Rxn0655, encoded by SCLAV2219.
- H2O + GTP C10H12N5O14P3 => H+ + Diphosphate + GMP C10H12N5O8P in the cytoplasm. Rxn0656, encoded by SCLAV2219.
- ATP C10H12N5O13P3 + H2O => H+ + Diphosphate + AMP C10H12N5O7P in the cytoplasm. Rxn0660, encoded by SCLAV2219.
- H2O + GTP C10H12N5O14P3 => Guanosine + Inorganic triphosphate in the cytoplasm. Rxn0664, encoded by SCLAV1674.
- O2 + Pyridoxine 5'-phosphate => Hydrogen peroxide + Pyridoxal 5'-phosphate in the cytoplasm. Rxn0676, encoded by SCLAV3412 or SCLAV3455 or SCLAV1471.
- ATP C10H12N5O13P3 + D-Tagatose 6-phosphate => H+ + ADP C10H12N5O10P2 + D-Tagatose 1,6-biphosphate in the cytoplasm. Rxn0677, encoded by SCLAV0508 or SCLAV1333 or SCLAV4332.
- H2O + 2-Phosphoglycolate => Phosphate + Glycolate C2H3O3 in the cytoplasm. Rxn0679, encoded by SCLAVp0965.
- ATP C10H12N5O13P3 + L-Phenylalanine + TRNA(Phe) => Diphosphate + AMP C10H12N5O7P + L-Phenylalanyl-tRNA(Phe) in the cytoplasm. Rxn0694, encoded by SCLAV0819 and SCLAV0820.
- ATP C10H12N5O13P3 + H2O + GTP C10H12N5O14P3 + Sulfate => Diphosphate + Phosphate + Adenosine 5'-phosphosulfate + GDP C10H12N5O11P2 in the cytoplasm. Rxn0710, encoded by SCLAV4894 and SCLAV4895.
- 2 H+ + 2 Superoxide anion => O2 + Hydrogen peroxide in the cytoplasm. Rxn0719, encoded by SCLAV1807.
- L-Allo-threonine => Glycine + Acetaldehyde in the cytoplasm. Rxn0725, encoded by SCLAV0295 or SCLAV3757 or SCLAV4262 or SCLAV4399 or SCLAVp1072.
- ATP C10H12N5O13P3 + L-Tyrosine + TRNA(Tyr) => Diphosphate + AMP C10H12N5O7P + L-Tyrosyl-tRNA(Tyr) in the cytoplasm. Rxn0733, encoded by SCLAV1031.
- H2O + UDP-N-acetyl-D-galactosamine => 2 H+ + UMP C9H11N2O9P + N-Acetyl-D-galactosamine 1-phosphate in the cytoplasm. Rxn0735, encoded by SCLAV3178.
- H2O + UDP-N-acetylmuramoyl-L-alanyl-D-gamma-glutamyl-meso-2,6-diaminopimelate-D-alanine => D-Alanine + UDP-N-acetylmuramoyl-L-alanyl-D-gamma-glutamyl-meso-2,6-diaminopimelate in the cytoplasm. Rxn0748, encoded by SCLAV5077.
- 1 4 alpha D Glucosyl n C6H12O6 => H2O + Glycogen C6H10O5 in the cytoplasm. Rxn0756, encoded by SCLAV4347.
- Glycogen C6H10O5 => Branching glycogen in the cytoplasm. Rxn0552, encoded by SCLAV4347.
- Phosphate + Branching glycogen => D-Glucose 1-phosphate in the cytoplasm. Rxn0555, encoded by SCLAV4351.
- Phosphate + Glycogen C6H10O5 => D-Glucose 1-phosphate in the cytoplasm. Rxn0554, encoded by SCLAV4351.
- NADP+ + Trans 4 Hydroxy L proline C5H9NO3 => 2 H+ + NADPH + L 1 Pyrroline 3 hydroxy 5 carboxylate C5H6NO3 in the cytoplasm. Rxn0760, encoded by SCLAV4445.
- NAD+ + 2 H2O + L 1 Pyrroline 3 hydroxy 5 carboxylate C5H6NO3 => H+ + NADH + 4-Hydroxy-L-glutamate in the cytoplasm. Rxn0759, encoded by SCLAV4445.
- NAD+ + H2O + L 4 Hydroxyglutamate semialdehyde C5H9NO4 <=> 2 H+ + NADH + 4-Hydroxy-L-glutamate in the cytoplasm. Rxn0762, encoded by SCLAV4445.
- NAD+ + Trans 4 Hydroxy L proline C5H9NO3 => 2 H+ + NADH + L 1 Pyrroline 3 hydroxy 5 carboxylate C5H6NO3 in the cytoplasm. Rxn0761, encoded by SCLAV4445.
- NAD+ + (S)-3-Hydroxyacyl-CoA <=> H+ + NADH + 3-Oxoacyl-CoA in the cytoplasm. Rxn0766, encoded by SCLAV0586 or SCLAV0587 or SCLAV1028 or SCLAV1225 or SCLAV5413 or SCLAVp1138 or SCLAV0552 or SCLAV1047 or SCLAV1280 or SCLAV1404 or SCLAV1437 or SCLAV1865 or SCLAV1875 or SCLAV2295 or SCLAV5309 or SCLAV5458 or SCLAV5600 or SCLAVp0681 or SCLAVp1002 or SCLAVp1083 or SCLAVp1236 or SCLAVp1484 or SCLAVp1580 or SCLAVp0511 or SCLAV0454 or SCLAV1626 or SCLAV5117 or SCLAVp0514.
- CoA + 3-Oxoacyl-CoA => Acetyl-CoA + Acyl-CoA in the cytoplasm. Rxn0767, encoded by SCLAV1544 or SCLAV4845.
- ATP C10H12N5O13P3 + CoA + Octadecadienoate n C182 C18H31O2 <=> Diphosphate + AMP C10H12N5O7P + Octadecynoyl CoA n C182CoA C39H62N7O17P3S in the cytoplasm. Rxn0768, encoded by SCLAV0168 or SCLAV1345 or SCLAV1733 or SCLAV0449 or SCLAV0482 or SCLAV1648 or SCLAV2281 or SCLAV2342 or SCLAV4749 or SCLAV4750 or SCLAV5114 or SCLAV5271 or SCLAV5462 or SCLAVp0295 or SCLAVp1183 or SCLAVp1274 or SCLAVp1303 or SCLAVp1327 or SCLAVp1335 or SCLAVp1340 or SCLAVp1341.
- O2 + Hexacosanoyl CoA n C260CoA C47H82N7O17P3S => Hydrogen peroxide + Trans Hexacos 2 enoyl CoA C47H80N7O17P3S in the cytoplasm. Rxn0778, encoded by SCLAV1892.
- H2O + Trans Hexacos 2 enoyl CoA C47H80N7O17P3S <=> S 3 Hydroxyhexacosyl CoA C47H82N7O18P3S in the cytoplasm. Rxn0785, encoded by SCLAV0164 or SCLAV1053 or SCLAV1217 or SCLAV3409 or SCLAV3450 or SCLAV3838 or SCLAV4002 or SCLAV4367 or SCLAV4816 or SCLAVp0935 or SCLAVp0937 or SCLAV5221 or SCLAV4844.
- NAD+ + S 3 Hydroxyhexacosyl CoA C47H82N7O18P3S <=> H+ + NADH + 3 Oxohexacosyl CoA C47H80N7O18P3S in the cytoplasm. Rxn0777, encoded by SCLAV0586 or SCLAV0587 or SCLAV1028 or SCLAV1225 or SCLAV5413 or SCLAVp1138 or SCLAV0552 or SCLAV1047 or SCLAV1280 or SCLAV1404 or SCLAV1437 or SCLAV1865 or SCLAV1875 or SCLAV2295 or SCLAV5309 or SCLAV5458 or SCLAV5600 or SCLAVp0681 or SCLAVp1002 or SCLAVp1083 or SCLAVp1236 or SCLAVp1484 or SCLAVp1580 or SCLAVp0511 or SCLAV0454 or SCLAV1626 or SCLAV5117 or SCLAVp0514.
- CoA + 3 Oxohexacosyl CoA C47H80N7O18P3S => Acetyl-CoA + Tetracosanoyl CoA n C240CoA C45H78N7O17P3S in the cytoplasm. Rxn0784, encoded by SCLAV1544 or SCLAV4845.
- 2 H2O + Indole 3 acetonitrile C10H8N2 => Ammonium + Indole 3 acetate C10H8NO2 in the cytoplasm. Rxn0802, encoded by SCLAV0265 or SCLAV0579 or SCLAV0757 or SCLAV4915 or SCLAV4916 or SCLAV5719.
- 2 H2O + Oxidized glutathione <=> Hydrogen peroxide + 2 Reduced glutathione in the cytoplasm. Rxn0807, encoded by SCLAV0497.
- H2O + Reduced glutathione => L-Glutamate + Cys Gly C5H10N2O3S in the cytoplasm. Rxn0568, encoded by SCLAV5033.
- 2 H2O + Gamma Amino gamma cyanobutanoate C5H8N2O2 => L-Glutamate + Ammonium in the cytoplasm. Rxn0810, encoded by SCLAV0265 or SCLAV0579 or SCLAV0757 or SCLAV4915 or SCLAV4916 or SCLAV5719.
- 2 H2O + Alpha Aminopropiononitrile C3H7N2 => Ammonium + L-Alanine in the cytoplasm. Rxn0811, encoded by SCLAV0265 or SCLAV0579 or SCLAV0757 or SCLAV4915 or SCLAV4916 or SCLAV5719.
- 2 Hydrogen peroxide + Pyridoxamine <=> 2 H2O + Ammonium + 0.5 O2 + Pyridoxal in the cytoplasm. Rxn0817, encoded by SCLAV3412 or SCLAV3455 or SCLAV1471.
- ATP C10H12N5O13P3 + 4-Methyl-5-(2-hydroxyethyl)-thiazole => H+ + ADP C10H12N5O10P2 + 4-Methyl-5-(2-phosphoethyl)-thiazole in the cytoplasm. Rxn0819, encoded by SCLAV1319.
- NAD+ + Homoisocitrate C7H7O7 <=> H+ + NADH + Oxaloglutarate C7H5O7 in the cytoplasm. Rxn0820, encoded by SCLAV4462 or SCLAV5635.
- H2O + id3aca => Ammonium + Indole 3 acetate C10H8NO2 in the cytoplasm. Rxn0821, encoded by SCLAV4472 or SCLAVp0954.
- H2O + pheacm => Ammonium + Phenethyl acetate C10H12O2 in the cytoplasm. Rxn0822, encoded by SCLAV4472 or SCLAVp0954.
- ATP C10H12N5O13P3 + CoA + Phenethyl acetate C10H12O2 => Diphosphate + AMP C10H12N5O7P + Phenylacetyl-CoA in the cytoplasm. Rxn0672, encoded by SCLAV5505.
- H2O + NADP+ + Indole 3 acetaldehyde C10H9NO => 2 H+ + NADPH + Indole 3 acetate C10H8NO2 in the cytoplasm. Rxn0823, encoded by SCLAV4212 or SCLAV5677 or SCLAV4588 or SCLAV1554 or SCLAV1555 or SCLAV3274 or SCLAV3483 or SCLAV3817 or SCLAV3818.
- NAD+ + H2O + Indole 3 acetaldehyde C10H9NO => 2 H+ + NADH + Indole 3 acetate C10H8NO2 in the cytoplasm. Rxn0824, encoded by SCLAV4212 or SCLAV5677 or SCLAV4588 or SCLAV1554 or SCLAV1555 or SCLAV3274 or SCLAV3483 or SCLAV3817 or SCLAV3818.
- H2O + Galactomannan C6H10O5 => D-Galactose in the cytoplasm. Rxn0829, encoded by SCLAV0288 or SCLAV5167 or SCLAV5243.
- H2O + Galactose oligosaccharide C6H10O5 => D-Galactose in the cytoplasm. Rxn0830, encoded by SCLAV0288 or SCLAV5167 or SCLAV5243.
- H2O + acmd => Ammonium + Acetate in the cytoplasm. Rxn0831, encoded by SCLAV1977 or SCLAV4423 or SCLAV4424 or SCLAV4426 or SCLAV4472 or SCLAVp0954.
- NAD+ + Isovaleryl-CoA => H+ + NADH + 3-Methylbut-2-enoyl-CoA in the cytoplasm. Rxn0832, encoded by SCLAV0917 or SCLAV1938 or SCLAV1946 or SCLAV0189 or SCLAV0665 or SCLAV2155 or SCLAV2964 or SCLAV3008 or SCLAV3434 or SCLAV4589 or SCLAV4820 or SCLAV5056 or SCLAVp0297 or SCLAVp1296 or SCLAVp0938.
- NAD+ + CoA + Propanal => H+ + NADH + Propanoyl-CoA in the cytoplasm. Rxn0833, encoded by SCLAV1899 or SCLAVp0939.
- NAD+ + CoA + mmalsa_S => NADH + CO2 + Propanoyl-CoA in the cytoplasm. Rxn0834, encoded by SCLAV1899 or SCLAVp0939.
- L-Phenylalanine => Ammonium + Trans-Cinnamate in the cytoplasm. Rxn0835, encoded by SCLAV3840 or SCLAV5425 or SCLAV5457 or SCLAVp1337.
- NAD+ + D-Arabitol => H+ + NADH + D-Ribulose in the cytoplasm. Rxn0836, encoded by SCLAV1079 or SCLAV3760 or SCLAVp1330 or SCLAV0586 or SCLAV0587 or SCLAV1028 or SCLAV1225 or SCLAV5413 or SCLAVp1138 or SCLAV1027 or SCLAV4964 or SCLAV0552 or SCLAV1047 or SCLAV1280 or SCLAV1404 or SCLAV1437 or SCLAV1865 or SCLAV1875 or SCLAV2295 or SCLAV5309 or SCLAV5458 or SCLAV5600 or SCLAVp0681 or SCLAVp1002 or SCLAVp1083 or SCLAVp1236 or SCLAVp1484 or SCLAVp1580 or SCLAVp0511 or SCLAV0454 or SCLAV1626 or SCLAV5117 or SCLAVp0514.
- UDP-N-acetyl-D-galactosamine => H+ + UDP C9H11N2O12P2 + Chitin monomer C8H13NO5 in the cytoplasm. Rxn0840, encoded by SCLAV2441.
- H2O + Chitin monomer C8H13NO5 => N-Acetyl-D-glucosamine in the cytoplasm. Rxn0839, encoded by SCLAV1974 or SCLAVp0630.
- NAD+ + 2-Deoxy-D-gluconate => H+ + NADH + 3-Dehydro-2-deoxy-D-gluconate in the cytoplasm. Rxn0841, encoded by SCLAV0097.
- H2O + Melibiose C12H22O11 => D-Galactose + D-Glucose in the cytoplasm. Rxn0843, encoded by SCLAV0288 or SCLAV5167 or SCLAV5243.
- 1 4 alpha D Glucosyl n C6H12O6 => Glycogen C6H10O5 in the cytoplasm. Rxn0844, encoded by SCLAV4347.
- H2O + cell => D-Glucose in the cytoplasm. Rxn0846, encoded by SCLAV4874.
- H2O + Chitobiose C16H28N2O11 => 2 N-Acetyl-D-glucosamine in the cytoplasm. Rxn0847, encoded by SCLAV2058 or SCLAV3774 or SCLAV4097 or SCLAV1917.
- H2O + Raffinose C18H32O16 => D-Galactose + Sucrose C12H22O11 in the cytoplasm. Rxn0850, encoded by SCLAV0288 or SCLAV5167 or SCLAV5243.
- H2O + Sucrose C12H22O11 => D-Fructose + D-Glucose in the cytoplasm. Rxn0018, encoded by SCLAV1450 or SCLAVp1558.
- ATP C10H12N5O13P3 + D-Fructose => H+ + ADP C10H12N5O10P2 + D-Fructose 6-phosphate in the cytoplasm. Rxn0007, encoded by SCLAV1158.
- NADP+ + D-Mannitol <=> H+ + D-Fructose + NADPH in the cytoplasm. Rxn0881, encoded by SCLAV5690.
- NAD+ + 3oxadp <=> H+ + NADH + malace in the cytoplasm. Rxn0851, encoded by SCLAV5229.
- H+ + NADPH + O2 + Phenol => H2O + NADP+ + Catechol in the cytoplasm. Rxn0852, encoded by SCLAVp0584.
- H2O + 5c2pcoa => 3hydadcoa in the cytoplasm. Rxn0860, encoded by SCLAV0586 or SCLAV0587 or SCLAV1028 or SCLAV1225 or SCLAV5413 or SCLAVp1138 or SCLAV0552 or SCLAV1047 or SCLAV1280 or SCLAV1404 or SCLAV1437 or SCLAV1865 or SCLAV1875 or SCLAV2295 or SCLAV5309 or SCLAV5458 or SCLAV5600 or SCLAVp0681 or SCLAVp1002 or SCLAVp1083 or SCLAVp1236 or SCLAVp1484 or SCLAVp1580 or SCLAVp0511 or SCLAV0454 or SCLAV1626 or SCLAV5117 or SCLAVp0514.
- NAD+ + 3hydadcoa => H+ + NADH + 3-Oxoadipyl-CoA in the cytoplasm. Rxn0858, encoded by SCLAV0586 or SCLAV0587 or SCLAV1028 or SCLAV1225 or SCLAV5413 or SCLAVp1138 or SCLAV0552 or SCLAV1047 or SCLAV1280 or SCLAV1404 or SCLAV1437 or SCLAV1865 or SCLAV1875 or SCLAV2295 or SCLAV5309 or SCLAV5458 or SCLAV5600 or SCLAVp0681 or SCLAVp1002 or SCLAVp1083 or SCLAVp1236 or SCLAVp1484 or SCLAVp1580 or SCLAVp0511 or SCLAV0454 or SCLAV1626 or SCLAV5117 or SCLAVp0514.
- H2O + NADP+ + N,N-Dimethylglycine => H+ + NADPH + Formaldehyde + Sarcosine C3H7NO2 in the cytoplasm. Rxn0875, encoded by SCLAV1843 or SCLAV0442.
- H2O + O2 + Sarcosine C3H7NO2 => Glycine + Hydrogen peroxide + Formaldehyde in the cytoplasm. Rxn0711, encoded by SCLAV1843 or SCLAV0442.
- 2 H2O + O2 + Urate C5H4N4O3 => CO2 + Hydrogen peroxide + Allantoin in the cytoplasm. Rxn0879, encoded by SCLAV4993.
- H2O + Allantoin <=> H+ + Allantoate in the cytoplasm. Rxn0278, encoded by SCLAV5009.
- 2 H+ + 2 H2O + Allantoate => CO2 + 2 Ammonium + (-)-Ureidoglycolate in the cytoplasm. Rxn0430, encoded by SCLAV2181.
- H2O + 1acp1c => Ammonium + 2-Oxobutanoate in the cytoplasm. Rxn0882, encoded by SCLAV1095 or SCLAV4107.
- H2O + O2 + N1 Acetylspermine C12H31N4O => Hydrogen peroxide + 3 Aminopropanal C3H8NO + N1-Acetylspermidine in the cytoplasm. Rxn0886, encoded by SCLAV4852 or SCLAVp0330.
- NADH + NADP+ => 2 H+ + NAD+ + NADPH in the cytoplasm. Rxn0887, encoded by SCLAV0984.
- NAD+ + NADPH => NADH + NADP+ in the cytoplasm. Rxn0888, encoded by SCLAV0984.
- H2O + 5,6-dihydrouracil => H+ + N-Carbamoyl-beta-alanine in the cytoplasm. Rxn0894, encoded by SCLAV5041.
- H2O + 5,6-Dihydrothymine => 3-Ureidoisobutyrate in the cytoplasm. Rxn0895, encoded by SCLAV5041.
- H+ + H2O + O2 + Pyridoxamine => Ammonium + Hydrogen peroxide + Pyridoxal in the cytoplasm. Rxn0897, encoded by SCLAV3412 or SCLAV3455 or SCLAV1471.
- H+ + L-Tyrosine => CO2 + tyramine in the cytoplasm. Rxn0906, encoded by SCLAV1948 or SCLAV3545 or SCLAV3547 or SCLAVp1566.
- H+ + L-Phenylalanine => CO2 + pheamn in the cytoplasm. Rxn0907, encoded by SCLAV1948 or SCLAV3545 or SCLAV3547 or SCLAVp1566.
- H2O + L Formylkynurenine C11H12N2O4 => H+ + Formate + kynr_L in the cytoplasm. Rxn0909, encoded by SCLAV0320 or SCLAV2654 or SCLAV2735 or SCLAV3875 or SCLAVp1070.
- H2O + kynr_L => H+ + L-Alanine + Anthranilate in the cytoplasm. Rxn0912, encoded by SCLAV2644.
- O2 + 3-4-Dihydroxyphenylacetate => 2 H+ + 5cm2hms in the cytoplasm. Rxn0910, encoded by SCLAV0929 or SCLAVp1215.
- H2O + hkyn => H+ + L-Alanine + 3 Hydroxyanthranilate C7H7NO3 in the cytoplasm. Rxn0913, encoded by SCLAV2644.
- H2O + O2 + L-Phenylalanine => Ammonium + Phenylpyruvate + Hydrogen peroxide in the cytoplasm. Rxn0914, encoded by SCLAVp1117.
- H2O + O2 + L-Tyrosine => Ammonium + 3-(4-Hydroxyphenyl)pyruvate + Hydrogen peroxide in the cytoplasm. Rxn0917, encoded by SCLAVp1117 or SCLAV0688.
- NADPH + O2 + 24clph => H2O + NADP+ + 35dclcat in the cytoplasm. Rxn0918, encoded by SCLAV4912.
- H2O + O2 + eta => Ammonium + Acetaldehyde + Hydrogen peroxide in the cytoplasm. Rxn0919, encoded by SCLAV4852 or SCLAVp0330.
- H2O + O2 + bzamine => Ammonium + Hydrogen peroxide + Benzaldehyde in the cytoplasm. Rxn0920, encoded by SCLAV4852 or SCLAVp0330.
- NAD+ + H2O + Benzaldehyde <=> 2 H+ + NADH + Benzoate in the cytoplasm. Rxn0838, encoded by SCLAV4212 or SCLAV5677 or SCLAV4570 or SCLAV4798 or SCLAV5680.
- H2O + O2 + 2phetham => Ammonium + Phenylacetaldehyde + Hydrogen peroxide in the cytoplasm. Rxn0921, encoded by SCLAV4852 or SCLAVp0330.
- NAD+ + H2O + Phenylacetaldehyde => 2 H+ + NADH + Phenethyl acetate C10H12O2 in the cytoplasm. Rxn0071, encoded by SCLAV0833.
- H2O + O2 + dopmn => Ammonium + Hydrogen peroxide + dpheacd in the cytoplasm. Rxn0922, encoded by SCLAV4852 or SCLAVp0330.
- H2O + O2 + Serotonin => Ammonium + Hydrogen peroxide + hindoald in the cytoplasm. Rxn0923, encoded by SCLAV4852 or SCLAVp0330.
- ATP C10H12N5O13P3 + CoA + 4coum => Diphosphate + AMP C10H12N5O7P + 4cmcoa in the cytoplasm. Rxn0924, encoded by SCLAV0168 or SCLAV1345 or SCLAV1733 or SCLAV0165 or SCLAV2812 or SCLAV3390 or SCLAV4987 or SCLAV0449 or SCLAV0482 or SCLAV1648 or SCLAV2281 or SCLAV2342 or SCLAV4749 or SCLAV4750 or SCLAV5114 or SCLAV5271 or SCLAV5462 or SCLAVp0295 or SCLAVp1183 or SCLAVp1274 or SCLAVp1303 or SCLAVp1327 or SCLAVp1335 or SCLAVp1340 or SCLAVp1341.
- O2 + vanloh => Hydrogen peroxide + Vanillin in the cytoplasm. Rxn0925, encoded by SCLAV0993.
- 3 H2O + GTP C10H12N5O14P3 => 2 H+ + Diphosphate + Formate + 2,5-Diamino-6-(ribosylamino)-4-(3H)-pyrimidinone 5'-phosphate in the cytoplasm. Rxn0929, no gene assigned.
- H+ + H2O + 2,5-Diamino-6-(ribosylamino)-4-(3H)-pyrimidinone 5'-phosphate => Ammonium + 5-Amino-6-(5'-phosphoribosylamino)uracil in the cytoplasm. Rxn0479, encoded by SCLAV0681.
- Phosphate + Thiamin => H2O + Thiamin monophosphate in the cytoplasm. Rxn1020, encoded by SCLAV1021.
- H2O + pminost => 1D-myo-Inositol 1-phosphate in the cytoplasm. Rxn1024, encoded by SCLAV3179 or SCLAVp0048 or SCLAV0202 or SCLAV5289.
- D-Xylulose (xylu_D_e) <=> D-Xylulose (xylu_D_c) in the cytoplasm. Rxn1298, no gene assigned.
- ATP C10H12N5O13P3 + D-Xylulose => H+ + ADP C10H12N5O10P2 + D-Xylulose 5-phosphate in the cytoplasm. Rxn0755, encoded by SCLAV1667 or SCLAV1806.
- ATP C10H12N5O13P3 + IDP C10H11N4O11P2 <=> ADP C10H12N5O10P2 + ITP C10H11N4O14P3 in the cytoplasm. Rxn0263, encoded by SCLAV1778 or SCLAV1882 or SCLAV3080.
- AMP C10H12N5O7P + ITP C10H11N4O14P3 <=> ADP C10H12N5O10P2 + IDP C10H11N4O11P2 in the cytoplasm. Rxn0395, encoded by SCLAV3658.
- H2O + ITP C10H11N4O14P3 => H+ + Phosphate + IDP C10H11N4O11P2 in the cytoplasm. Rxn0650, encoded by SCLAV0704 or SCLAV0847 or SCLAV1190 or SCLAV2227 or SCLAV2876 or SCLAV3112 or SCLAV3298 or SCLAV3721 or SCLAV3966 or SCLAV4048 or SCLAV4052 or SCLAV4076 or SCLAV4515 or SCLAV4649 or SCLAV4681 or SCLAV4693 or SCLAV4922.
- H2O + ITP C10H11N4O14P3 => H+ + Diphosphate + IMP C10H11N4O8P in the cytoplasm. Rxn0663, encoded by SCLAV2219.
- H2O + Tetradecenoyl-CoA (n-C14:1CoA) => H+ + CoA + Tetradecenoate (n-C14:1) in the cytoplasm. Rxn0520, encoded by SCLAV0496 or SCLAV1939.
- ATP C10H12N5O13P3 + CoA + Tetradecenoate (n-C14:1) <=> Diphosphate + AMP C10H12N5O7P + Tetradecenoyl-CoA (n-C14:1CoA) in the cytoplasm. Rxn0773, encoded by SCLAV0168 or SCLAV1345 or SCLAV1733 or SCLAV0449 or SCLAV0482 or SCLAV1648 or SCLAV2281 or SCLAV2342 or SCLAV4749 or SCLAV4750 or SCLAV5114 or SCLAV5271 or SCLAV5462 or SCLAVp0295 or SCLAVp1183 or SCLAVp1274 or SCLAVp1303 or SCLAVp1327 or SCLAVp1335 or SCLAVp1340 or SCLAVp1341.
- H2O + Hexadecenoyl-CoA (n-C16:1CoA) => H+ + CoA + Hexadecenoate (n-C16:1) in the cytoplasm. Rxn0522, encoded by SCLAV0496 or SCLAV1939.
- ATP C10H12N5O13P3 + CoA + Hexadecenoate (n-C16:1) <=> Diphosphate + AMP C10H12N5O7P + Hexadecenoyl-CoA (n-C16:1CoA) in the cytoplasm. Rxn0771, encoded by SCLAV0168 or SCLAV1345 or SCLAV1733 or SCLAV0449 or SCLAV0482 or SCLAV1648 or SCLAV2281 or SCLAV2342 or SCLAV4749 or SCLAV4750 or SCLAV5114 or SCLAV5271 or SCLAV5462 or SCLAVp0295 or SCLAVp1183 or SCLAVp1274 or SCLAVp1303 or SCLAVp1327 or SCLAVp1335 or SCLAVp1340 or SCLAVp1341.
- H2O + Stearoyl-CoA (n-C18:0CoA) => H+ + CoA + Octadecanoate (n-C18:0) in the cytoplasm. Rxn0523, encoded by SCLAV0496 or SCLAV1939.
- ATP C10H12N5O13P3 + CoA + Octadecanoate (n-C18:0) <=> Diphosphate + AMP C10H12N5O7P + Stearoyl-CoA (n-C18:0CoA) in the cytoplasm. Rxn0770, encoded by SCLAV0168 or SCLAV1345 or SCLAV1733 or SCLAV0449 or SCLAV0482 or SCLAV1648 or SCLAV2281 or SCLAV2342 or SCLAV4749 or SCLAV4750 or SCLAV5114 or SCLAV5271 or SCLAV5462 or SCLAVp0295 or SCLAVp1183 or SCLAVp1274 or SCLAVp1303 or SCLAVp1327 or SCLAVp1335 or SCLAVp1340 or SCLAVp1341.
- O2 + Stearoyl-CoA (n-C18:0CoA) => Hydrogen peroxide + Trans-Octadec-2-enoyl-CoA in the cytoplasm. Rxn0779, encoded by SCLAV1892.
- H2O + Octadecenoyl-CoA (n-C18:1CoA) => H+ + CoA + Octadecenoate (n-C18:1) in the cytoplasm. Rxn0524, encoded by SCLAV0496 or SCLAV1939.
- ATP C10H12N5O13P3 + CoA + Octadecenoate (n-C18:1) <=> Diphosphate + AMP C10H12N5O7P + Octadecenoyl-CoA (n-C18:1CoA) in the cytoplasm. Rxn0769, encoded by SCLAV0168 or SCLAV1345 or SCLAV1733 or SCLAV0449 or SCLAV0482 or SCLAV1648 or SCLAV2281 or SCLAV2342 or SCLAV4749 or SCLAV4750 or SCLAV5114 or SCLAV5271 or SCLAV5462 or SCLAVp0295 or SCLAVp1183 or SCLAVp1274 or SCLAVp1303 or SCLAVp1327 or SCLAVp1335 or SCLAVp1340 or SCLAVp1341.